Cardiolipin Biosynthesis CL(i-14:0/18:0/i-18:0/25:0) (SMP0698308)

Organism: Rattus norvegicus
Category: Metabolite Pathway / Metabolic
Propagated by homology from SMP0240289

Description
Cardiolipin (CL) is an important component of the inner mitochondrial membrane where it constitutes about 20% of the total lipid composition. It is essential for the optimal function of numerous enzymes that are involved in mitochondrial energy metabolism (Wikipedia). Cardiolipin biosynthesis occurs mainly in the mitochondria, but there also exists an alternative synthesis route for CDP-diacylglycerol that takes place in the endoplasmic reticulum. This second route may supplement this pathway. All membrane-localized enzymes are coloured dark green in the image. First, dihydroxyacetone phosphate (or glycerone phosphate) from glycolysis is used by the cytosolic enzyme glycerol-3-phosphate dehydrogenase [NAD(+)] to synthesize sn-glycerol 3-phosphate. Second, the mitochondrial outer membrane enzyme glycerol-3-phosphate acyltransferase esterifies an acyl-group to the sn-1 position of sn-glycerol 3-phosphate to form 1-acyl-sn-glycerol 3-phosphate (lysophosphatidic acid or LPA). Third, the enzyme 1-acyl-sn-glycerol-3-phosphate acyltransferase converts LPA into phosphatidic acid (PA or 1,2-diacyl-sn-glycerol 3-phosphate) by esterifying an acyl-group to the sn-2 position of the glycerol backbone. PA is then transferred to the inner mitochondrial membrane to continue cardiolipin synthesis. Fourth, magnesium-dependent phosphatidate cytidylyltransferase catalyzes the conversion of PA into CDP-diacylglycerol. Fifth, CDP-diacylglycerol--glycerol-3-phosphate 3-phosphatidyltransferase synthesizes phosphatidylglycerophosphate (PGP). Sixth, phosphatidylglycerophosphatase and protein-tyrosine phosphatase dephosphorylates PGP to form phosphatidylglycerol (PG). Last, cardiolipin synthase catalyzes the synthesis of cardiolipin by transferring a phosphatidyl group from a second CDP-diacylglycerol to PG. It requires a divalent metal cation cofactor.

References
PMID 15057822, PMID 22673903, PMID 15489334, PMID 15632090